One subsystem of SRR9220546.asm1 (Gibbons-Lab/2021_microbiome_course_data), a genome-scale metabolic model of an organism or community that the file does not name: 12 reactions and 14 genes.
The model file names no subsystems; reactions are grouped by the subsystem or pathway that their identifiers have in BiGG, VMH, KEGG or MetaCyc, so a group may be only a fragment of its pathway.

1. (S)-alpha-hydroxyglutarate dehydrogenase, EC 1.1.1.272, 1.1.1.399
   (S)-2-Hydroxyglutarate + Nicotinamide adenine dinucleotide <=> 2-Oxoglutarate + H+ + Nicotinamide adenine dinucleotide - reduced  (cytosol)
   MetaNetX MNXR95630

2. D-serine dehydrogenase
   Nicotinamide adenine dinucleotide phosphate + D-Serine <=> 2-Aminomalonate semialdehyde + H+ + Nicotinamide adenine dinucleotide phosphate - reduced  (cytosol)
   Genes: k141_206_8 or k141_222_66
   Rhea 30107, 30108; MetaNetX MNXR97797

3. L-serine dehydrogenase, EC 1.1.1.276
   Nicotinamide adenine dinucleotide phosphate + L-Serine <=> 2-Aminomalonate semialdehyde + H+ + Nicotinamide adenine dinucleotide phosphate - reduced  (cytosol)
   Genes: k141_206_8 or k141_222_66
   Rhea 21596, 21597; KEGG R06126; MetaNetX MNXR101242

4. Glycerate kinase, EC 2.7.1.165, 2.7.1.31
   ATP + (R)-Glycerate => D-Glycerate 2-phosphate + ADP + H+  (cytosol)
   Genes: k141_161_3
   Rhea 27377, 27378; KEGG R08572; MetaNetX MNXR100329

5. Phosphoglycerate dehydrogenase, EC 1.1.1.95
   3-Phospho-D-glycerate + Nicotinamide adenine dinucleotide => 3-Phosphohydroxypyruvate + H+ + Nicotinamide adenine dinucleotide - reduced  (cytosol)
   Genes: k141_102_8
   Rhea 12641, 12642; KEGG R01513; MetaNetX MNXR102527

6. Phosphoserine transaminase, EC 2.6.1.52
   3-Phosphohydroxypyruvate + L-Glutamate => 2-Oxoglutarate + O-Phospho-L-serine  (cytosol)
   Rhea 14329, 14330; KEGG R04173; MetaNetX MNXR103225

7. Phosphoserine phosphatase (L-serine), EC 3.1.3.3
   H2O + O-Phospho-L-serine => Phosphate + L-Serine  (cytosol)
   Genes: k141_134_5 or k141_157_2 or k141_63_11
   Rhea 21208, 21209; KEGG R00582; MetaNetX MNXR103260

8. Glycine hydroxymethyltransferase, reversible, EC 2.1.2.1
   L-Serine + 5,6,7,8-Tetrahydrofolate <=> Glycine + H2O + 5,10-Methylenetetrahydrofolate  (cytosol)
   Genes: k141_173_19
   Rhea 15481, 15482; KEGG R00945; MetaNetX MNXR100142

9. Glycine C-acetyltransferase, EC 2.3.1.29, 2.3.1.37
   Acetyl-CoA + Glycine <=> L-2-Amino-3-oxobutanoate + Coenzyme A  (cytosol)
   Genes: k141_80_34
   Rhea 20736, 20737; KEGG R00371; MetaNetX MNXR100313

10. L-serine deaminase, EC 4.3.1.15, 4.3.1.17, 4.3.1.19
   L-Serine => Ammonium + Pyruvate  (cytosol)
   Genes: k141_178_57 or k141_80_29 or (k141_178_57 and k141_178_58)
   Rhea 19169, 19170; KEGG R00220, R00223; MetaNetX MNXR104339

11. D-serine deaminase, EC 4.3.1.18
   D-Serine => Ammonium + Pyruvate  (cytosol)
   Genes: k141_80_29
   Rhea 13977, 13978; KEGG R00221; MetaNetX MNXR104338

12. L-threonine dehydrogenase, EC 1.1.1.103
   Nicotinamide adenine dinucleotide + L-Threonine => L-2-Amino-3-oxobutanoate + H+ + Nicotinamide adenine dinucleotide - reduced  (cytosol)
   Genes: k141_169_56 or k141_80_33
   Rhea 13161, 13162; KEGG R01465; MetaNetX MNXR103402

Genes: k141_206_8, k141_222_66, k141_173_19, k141_80_34, k141_161_3, k141_102_8, k141_134_5, k141_157_2, k141_63_11, k141_80_29, k141_178_57, k141_178_58, k141_169_56, k141_80_33

Subsystem: Glycine and Serine Metabolism